Fatty acid degradation in Neisseria meningitidis serogroup C (strain 053442)
Subsystem of Path2Models BMID000000141969, a genome-scale metabolic model of Neisseria meningitidis serogroup C (strain 053442). It holds 3 reactions and 12 genes.
The model assigns no subsystems; reactions are grouped by the KEGG pathway of their KEGG reaction, so a group may be only a fragment of its pathway. Arrows are two-way because the pipeline did not curate directions.

- diphosphate(3-) + AMP + palmitoyl-CoA ⇌ palmitate + CoA + ATP in the intracellular. Palmitate:CoA ligase (AMP-forming) (EC 6.2.1.12, 6.2.1.3), encoded by NMCC_1187 or NMCC_1457 or MetaCyc_GJ7Z_1185_MONOMER or MetaCyc_GJ7Z_1455_MONOMER.
- H(+) + NADH(2-) + aldehyde ⇌ NAD(+) + a primary alcohol in the intracellular. primary_alcohol:NAD+ oxidoreductase (EC 1.1.1.1, 1.1.1.71), encoded by NMCC_0488 or NMCC_1217 or MetaCyc_GJ7Z_486_MONOMER or MetaCyc_GJ7Z_548_MONOMER or MetaCyc_GJ7Z_1215_MONOMER or MetaCyc_GJ7Z_1308_MONOMER.
- H2O + aldehyde + NAD(+) ⇌ 2 H(+) + NADH(2-) + fatty acid anion in the intracellular. Aldehyde:NAD+ oxidoreductase (EC 1.2.1.3, 1.2.1.5), encoded by MetaCyc_GJ7Z_243_MONOMER or MetaCyc_GJ7Z_1262_MONOMER.